# Ascorbate and aldarate metabolism - Nocardia farcinica NCTC11134
KEGG pathway nfr00053
Organism: Nocardia farcinica NCTC11134 (Prokaryotes > Bacteria > Actinomycetota > Nocardia)
Genes are placed on KEGG's reference pathway by orthology. The organism may not use every step.
Only part of this genome's gene assignments is listed here.
Class: Metabolism > Carbohydrate metabolism

## Reactions
* UDP-glucose => UDP-glucuronate. UDP-glucose + H2O + 2 NAD+ <=> UDP-glucuronate + 2 NADH + 2 H+ (R00286, EC 1.1.1.22). Catalysed by UDPglucose 6-dehydrogenase: ywqF (ERS450000_04443).
* L-Ribulose 5-phosphate <=> D-Xylulose 5-phosphate (R05850, EC 5.1.3.4). Catalysed by L-ribulose-5-phosphate 4-epimerase: ERS450000_02955.
* D-Glucuronolactone <=> D-Glucarate. D-Glucuronolactone + NAD+ + 2 H2O <=> D-Glucarate + NADH + H+ (R02957, EC 1.2.1.3). Catalysed by aldehyde dehydrogenase (NAD+): ERS450000_04384, ERS450000_05265.
* D-Glucarate <=> 5-Dehydro-4-deoxy-D-glucarate. D-Glucarate <=> 5-Dehydro-4-deoxy-D-glucarate + H2O (R02752, EC 4.2.1.40). Catalysed by glucarate dehydratase: gudD (ERS450000_00543).
* 5-Dehydro-4-deoxy-D-glucarate <=> 2,5-Dioxopentanoate. 5-Dehydro-4-deoxy-D-glucarate <=> 2,5-Dioxopentanoate + H2O + CO2 (R02279, EC 4.2.1.41). Catalysed by 5-dehydro-4-deoxyglucarate dehydratase: mosA_1 (ERS450000_00546).
* 2,5-Dioxopentanoate <=> 2-Oxoglutarate. 2,5-Dioxopentanoate + NADP+ + H2O <=> 2-Oxoglutarate + NADPH + H+ (R00264, EC 1.2.1.26, 1.2.1.3). Catalysed by aldehyde dehydrogenase (NAD+): ERS450000_04384, ERS450000_05265; 2,5-dioxopentanoate dehydrogenase: aldH (ERS450000_00547).
* D-Glucarate <=> 2-Dehydro-3-deoxy-D-glucarate. D-Glucarate <=> 2-Dehydro-3-deoxy-D-glucarate + H2O (R08056, EC 4.2.1.40). Catalysed by glucarate dehydratase: gudD.
